Gut microbiome atlas model msp_1160: Glycerolipid metabolism
Organism: [Clostridiaceae] bacterium CIM:MAG 987 / [Clostridium] sp. CAG:533 (metagenomic species pangenome msp_1160)
11 reactions.
The model file names no subsystems; reactions are grouped by the subsystem or pathway that their identifiers have in BiGG, VMH, KEGG or MetaCyc, so a group may be only a fragment of its pathway.

1. Glycerol:NAD+ oxidoreductase, EC 1.1.1.1, 1.1.1.2, 1.1.1.21, 1.1.1.72
   NADH + H+ + D-Glyceraldehyde -> NAD + Glycerol  (cytosol)

2. ATP:glycerol 3-phosphotransferase, EC 2.7.1.30
   ATP + Glycerol -> ADP + Glycerol-3-phosphate  (cytosol)

3. Glycerol:NADP+ oxidoreductase, EC 1.1.1.1, 1.1.1.2, 1.1.1.21, 1.1.1.72
   NADPH + H+ + D-Glyceraldehyde -> NADP + Glycerol  (cytosol)

4. Glycerol-ester acylhydrolase, EC 3.1.1.23, 3.1.1.79
   H2O + Glyceride -> Carboxylic acid + H+ + Glycerol  (cytosol)

5. 1-acylglycerol-3-phosphate O-acyltransferase, EC 2.3.1.51
   1-Acyl-sn-glycerol 3-phosphate + Acyl-CoA -> CoA + 1,2-diacyl-sn-glycerol 3-phosphate  (cytosol)

6. Digalactosyl-diacylglycerol galactohydrolase, EC 3.2.1.22
   H2O + DGDG -> Galactose + MGDG  (cytosol)

7. ATP:1,2-diacylglycerol 3-phosphotransferase, EC 2.7.1.107
   ATP + 1,2-Diacyl-sn-glycerol -> ADP + 1,2-diacyl-sn-glycerol 3-phosphate  (cytosol)

8. UDPglucose:1,2-diacylglycerol 3-D-glucosyltransferase, EC 2.4.1.157
   UDP-glucose + 1,2-Diacyl-sn-glycerol <-> UDP + Glcbeta1->3acyl2Gro  (cytosol)

9. Diglucosyl diacylglycerol synthase, EC 2.4.1.-
   UDP-glucose + Glcbeta1->3acyl2Gro <-> UDP + Diglucosyl-diacylglycerol  (cytosol)

10. Phosphatidylglycerol:membrane-derived-oligosaccharide-D-glucose, EC 2.7.8.20
   Phosphatidylglycerol + Diglucosyl-diacylglycerol <-> 1,2-Diacyl-sn-glycerol + Glycerophosphoglycoglycerolipid  (cytosol)

11. UDP-sulfoquinovose:diacylglycerol alpha-D-sulfoquinovosyltransferase, EC 2.4.1.-
   UDP-6-sulfoquinovose + 1,2-Diacyl-sn-glycerol <-> UDP + SQDG  (cytosol)